AGORA2 Escherichia coli P0304816 13: Exchange/demand reaction
Organism: Escherichia coli P0304816 13
578 reactions and 109 genes.

1. Demand for ATP, Cytosolic (DM_atp_c_)
   ATP + Water → ADP + proton + hydrogenphosphate  (cytosol)
   MetaNetX MNXR892

2. DNA replication (dreplication)
   → DNA replication  (cytosol)
   Genes: unknown genes and ECP030481613_RS23110 and ECP030481613_RS05540 and ECP030481613_RS04170 and ECP030481613_RS08780 and ECP030481613_RS12850 and ECP030481613_RS08575 and unknown genes and ECP030481613_RS21770 and ECP030481613_RS18200 and ECP030481613_RS04760 and ECP030481613_RS05550 and unknown genes and (ECP030481613_RS03585 or ECP030481613_RS26995 or ECP030481613_RS22565 or ECP030481613_RS0126325 or ECP030481613_RS00795 or ECP030481613_RS18905) and ECP030481613_RS21035 and unknown gene and ECP030481613_RS08745 and ECP030481613_RS12060 and ECP030481613_RS05535 and ECP030481613_RS17435

3. Protein biosynthesis (pbiosynthesis)
   → Protein biosynthesis  (cytosol)
   Genes: ECP030481613_RS05150 and ECP030481613_RS07500 and ECP030481613_RS11140 and ECP030481613_RS08065 and ECP030481613_RS08580 and ECP030481613_RS19430 and ECP030481613_RS05160 and ECP030481613_RS05170 and ECP030481613_RS05140 and (ECP030481613_RS22655 or ECP030481613_RS05130) and ECP030481613_RS05220 and ECP030481613_RS11155 and ECP030481613_RS05215 and ECP030481613_RS12135 and ECP030481613_RS15870 and ECP030481613_RS05225 and ECP030481613_RS05195 and ECP030481613_RS05105 and ECP030481613_RS05870 and ECP030481613_RS05530 and ECP030481613_RS05120 and ECP030481613_RS07770 and ECP030481613_RS03955 and ECP030481613_RS15475 and ECP030481613_RS06240 and ECP030481613_RS02920 and ECP030481613_RS02635 and ECP030481613_RS0125860 and ECP030481613_RS0123880 and ECP030481613_RS07960 and ECP030481613_RS05175 and ECP030481613_RS21025 and unknown gene and ECP030481613_RS05210 and ECP030481613_RS11580 and ECP030481613_RS23185 and ECP030481613_RS05235 and ECP030481613_RS23870 and ECP030481613_RS05145 and ECP030481613_RS06245 and ECP030481613_RS05230 and ECP030481613_RS03950 and ECP030481613_RS05200 and ECP030481613_RS02925 and (ECP030481613_RS28875 or ECP030481613_RS28235 or ECP030481613_RS05075) and ECP030481613_RS07765 and ECP030481613_RS05155 and ECP030481613_RS05875 and ECP030481613_RS05185 and unknown gene and ECP030481613_RS13400 and unknown gene and ECP030481613_RS15485 and ECP030481613_RS19250 and ECP030481613_RS05180 and ECP030481613_RS03945 and ECP030481613_RS02930 and ECP030481613_RS05165 and ECP030481613_RS07495 and ECP030481613_RS05125 and ECP030481613_RS15480 and ECP030481613_RS23090 and ECP030481613_RS14435 and ECP030481613_RS18250 and (ECP030481613_RS03225 or ECP030481613_RS09500) and (ECP030481613_RS04165 or ECP030481613_RS0123995) and ECP030481613_RS05205 and ECP030481613_RS14485 and ECP030481613_RS05190 and ECP030481613_RS07965 and ECP030481613_RS07290 and ECP030481613_RS10760 and ECP030481613_RS15470 and ECP030481613_RS05115 and ECP030481613_RS15465 and unknown gene and ECP030481613_RS21495

4. RNA transcription (rtranscription)
   → RNA transcription  (cytosol)
   Genes: ECP030481613_RS11320 and ECP030481613_RS03935 and ECP030481613_RS05110 and ECP030481613_RS08625 and ECP030481613_RS08570 and unknown gene and ECP030481613_RS03940 and ECP030481613_RS12425 and ECP030481613_RS11150 and ECP030481613_RS05525 and unknown gene and ECP030481613_RS08045 and unknown gene

Boundary reactions, cytosol, leaves the system: 4-Hydroxy-benzyl alcohol; 5-deoxyribose; 5-Methylthio-D-ribose; S-Adenosyl-4-methylthio-2-oxobutanoate; glycolaldehyde; Hydroquinone; Sodium; Biotin; 5-Deoxyadenosine; glycine betaine; KDO(2)-lipid IV(A) with laurate; [ThiS protein].

Boundary reactions, cytosol, both ways: 4,5-dihydroxy-2,3-pentanedione; Produced biomass; Peptidoglycan polymer (n-1 subunits); 5,6-Dimethylbenzimidazole; Sulfur; Thiocarboxy-[ThiS protein].

Boundary reactions, extracellular space, both ways: 1,5-Diaminopentane; 1-hydroxy S-ibuprofen; 1-hydroxy S-ibuprofen-glucuronide; 1-OH-midazolam-glucuronide; 1-OH-midazolam; 2-Dehydro-3-deoxy-D-gluconate; 2-Demethylmenaquinone 8; 2-hydroxy-atorvastatin-acid / ortho-hydroxy-atorvastatin acid; 2-hydroxy-atorvastatin-acyl-glucuronide; 2-hydroxy-atorvastatin-lactone / ortho-hydroxy-atorvastatin lactone; 2-hydroxy-atorvastatin-lactone-glucuronide; 2-hydroxy-S-ibuprofen; 2-hydroxy S-ibuprofen-glucuronide; 2-Hydroxyphenylacetate; 2-Oxobutanoate; 2-Hydroxycarbamazepine; 2-Hydroxy Carbamazepine Glucuronide; 2-Hydroxymetronidazole; 2-Hydroxymetronidazole Glucuronide; (3,4-dihydroxyphenyl)acetate; L-dopa; 3-hydroxy S-ibuprofen; 3-hydroxy S-ibuprofen-glucuronide; 3-Hydroxyphenylacetate; 3-methoxy-acetaminophen; 3-Hydroxycarbamazepine; 3-Hydroxy Carbamazepine Glucuronide; 3-Hydroxydesloratadine; 3-Hydroxydesloratadine Glucuronide; 3-Hydroxy N-Desethylamiodarone (3-Hydroxy_MDEA) (M8); 3-Hydroxy N-Desethylamiodarone Glucuronide (3-Hydroxy_MDEA_Glc) (M15); 3-Hydroxymorphinan; 3-Hydroxymorphinan O-Glucuronide; 4-Aminobutanoate; 4-Aminobenzoate; 4-Dehydroxytempol; 4-Dehydroxytempol 1-O-Glucuronide; 4-OH-midazolam-glucuronide; 4-Hydroxydiclofenac; 4-Hydroxydiclofenac Glucuronide; 4-Hydroxybenzyl Ketoprofen; 4-Hydroxybenzyl Ketoprofen Glucuronide; 4-Hydroxy Levamisole (M1); 4-Hydroxy Levamisole Glucuronide; 4-Hydroxymethamphetamine; 4-Hydroxymethamphetamine Glucuronide; 4-Hydroxypropanolol; 4-Hydroxypropranolol Glucuronide; 4-Hydroxytriazolam; 4-Hydroxy Triazolam Glucuronide; 4-Hydroxyvoriconazole; 4-Hydroxyvoriconazole Glucuronide; 4-OH-midazolam; 5-Aminosalicylic Acid (Mesalamine); 5-Fluorouracil; 5-Methyltetrahydrofolate; 5-Hydroxy-Sulfapyridine; 5-Hydroxy-Sulfapyridine-O-Glucuronide; 5-hydroxy-fluvastatin; 5-hydroxy-fluvastatin-glucuronide; 6-beta-OH-gliclazide; 6-beta-OH-gliclazide-glucuronide; 6-hydroxy-fluvastatin; 6-hydroxy-fluvastatin-glucuronide; 7-Aminoclonazepam; 7-beta-OH-gliclazide; 7-beta-OH-gliclazide-glucuronide; 7-Dehydrochenodeoxycholate; 3alpha,12alpha-Dihydroxy-7-oxo-5beta-cholanate; 7-hydroxy-Efavirenz; 7-hydroxy-Efavirenz Glucuronide; 8,14-Dihydroxyefavirenz; 8,14-Dihydroxyefavirenz Glucuronide; 8-hydroxy-Efavirenz; 8-hydroxy-Efavirenz Glucuronide; chenodeoxycholate; L-cysteate(1-); N-Hydroxylated Phenacetin; N-Hydroxylated Phenacetin Glucuronide; R-6-Hydroxywarfarin; R-6-Hydroxywarfarin Glucuronate; R-7-Hydroxywarfarin; R-7-Hydroxy Warfarin Glucuronate; R-8-Hydroxywarfarin; R-8-Hydroxywarfarin Glucuronate; S-4-Hydroxywarfarin; S-4-Hydroxywarfarin Glucuronate; S-6-Hydroxywarfarin; S-6-Hydroxywarfarin Glucuronate; Acetate; N-Acetyl-5-Aminosalicylic Acid; Acetyl 4-Aminobenzoylglycine; Acetyl 4-Aminobenzoylglycine Glucuronide; Acetaldehyde; N-acetyl-D-glucosamine; N-Acetylisoniazid; acetaminophen/ paracetamol; Acetaminophen Glucuronide; Acetaminophen glucuronide; Adenosine; Adenosylcobalamin; 2-Oxoglutarate; D-alanine; L-alanine; L-alanyl-L-aspartate; L-alanyl-L-glutamine; L-alanyl-L-glutamate; L-alanylglycine; L-alanyl-L-histidine; L-alanyl-L-leucine; L-alanyl-L-threonine; Allantoin; 4-Hydroxyalprazolam; 4-Hydroxyalprazolam Glucuronide; Alpha-Hydroxyalprazolam; Alpha-Hydroxyalprazolam Glucuronide; Desmethylalfentanil (AM14); Desmethylalfentanil Glucuronide (AM14 Glucuronide); AM1c (cyclosporine); AM1c-glucuronide (cyclosporine); N-(4-Hydroxyphenyl)Propanamide (AM5); N-(4-Hydroxyphenyl)Propanamide Glucuronide (AM5 Glucuronide); Desmethylnoralfentanil (AM6); Desmethylnoralfentanil Glucuronide (AM6 Glucuronide); Amiodarone; Carboxylamiodarone (M12); Carboxylamiodarone Glucuronide (M19); Amiodarone Glucuronide (M16); 4-Aminobenzoylglycine; 4-Aminobenzoylglycine Glucuronide; Oxidation Product Of M3 M6; Amantadine M6 Glucuronide; 7-Amino Nitrozepam; L-arabinose; Arbutin; L-arginine; L-asparagine; arsenite; arsenate; L-aspartate; atorvastatin-acid; atorvastatin-acyl-glucuronide / G2; atorvastatin-ether-glucuronide -G1; atorvastatin-lactone; atorvastatin-lactone-ether-glucuronide / G3; (Bis-(P-Hydroxyphenyl)-Pyridyl-2-Methane; Bis-(P-Hydroxy-Phenyl)-Pyridyl-2-Methane Glucuronide; BILR 355; BILR M10; BILR M12.

Boundary reactions, extracellular space, both ways: BILR M14; BILR M15; BILR M16; BILR M7; Bosentan; Bosentan Glucuronide; Biotin; butanesulfonate; benzoate; Benzoic Acid Glucuronide; Benzamide; calcium(2+); S-carboxy ibuprofen; S-carboxy ibuprofen glucuronide; Cob(I)alamin; Cob(II)alamin; Carbamazepine; Carbamazepine Glucuronide; Cadmium; CD6168; CD6168 Glucuronide; cellobiose; L-cysteinylglycine; Chloramphenicol; Chloramphenicol 3-Glucuronide; Choline; Cholate; Citrate; Chloride; Celecoxib; Carboxycelecoxib; Carboxycelecoxib Glucuronide; Celecoxib Glucuronide; Clopidogrel Carboxylic Acid; Clopidogrel Acyl-Beta-D-Glucuronide; Carbon dioxide; Co2+; L-Carnitine; cerivastatin-M1; cerivastatin-M23; cytosine; crotonobetaine; Cu2+; cerivastatin-M1-glucuronide; cerivastatin-M23-glucuronide; Cyanate; Cytidine; Clonazepam; Deaminated Amiodarone (M5); Deaminated Amiodarone Glucuronide (M14); 2-deoxyadenosine; Diclofenac; Diclofenac Acyl Glucuronide; Deoxycytidine; Di-N-Desethylamiodarone (DDEA); Di-N-Desethylamiodarone Glucuronide Conjugate (DDEA_Glc); Desmethylastemizole; Desmethylastemozole Glucuronide; Gemcitabine; 2,2-Difluorodeoxyuridine; Deoxyguanosine; 5,6-Dihydro-5-fluorouracil; 2,3-dihydroxicinnamic acid; 3-(2,3-Dihydroxyphenyl)propanoate; Digoxin; Digoxin 16-Glucuronide; Deoxyinosine; Deleobuvir; Deleobuvir Glucuronide; Dimethylamine; Dimethyl sulfide; Dimethyl sulfoxide; 5-O-Desmethyl Donepezil; 6-O-Desmethyldonepezil; Donepezil Metabolite M11; Donepezil Metabolite M12; Donepezil Metabolite M13; Donepezil Metabolite M14; Donepezil Metabolite M9; Etravarine Dihydroxylated (M4, M5, M6); Etravarine Dihydroxylated Glucuronide; Dihydroxyvoriconazole; Dihydroxyvoriconazole Glucuronide; Dopamine; 2-deoxy-D-ribose; Deoxyuridine; Dextrorphan; Dextrorphan O-Glucuronide; Efavirenz; Efavirenz Glucuronide; Eltrombopag; Eltrombopag Glucuronide (M2); Eltrombopag M3 (Glucuronide Conjugate); Eltrombopag M4 (Glucuronide Conjugate); Estradiol c; 17beta-estradiol 3-glucosiduronic acid; Estriol c; 16-Glucuronide-estriol; Estrone cytosol; estrone 3-glucosiduronic acid; Ethanolamine; ethanesulfonate; Ethanol; Ezetimibe; Ezetimibe Glucuronide; formaldehyde; 5-Fluorocytosine; Fe2+; Fe3+; Ferrichrome; Folate; Formate; D-Fructose; D-Fructuronate; L-Fucose 1-phosphate; Fumarate; fluvastatin; fluvstatin-glucuronide; des-isopropyl-dihydro-fluvastatin-tetranor; des-isopropyl-dihydro-fluvastatin-tetranor-glucuronide; D-Glucose 6-phosphate; D-Galactose; D-Galactarate; D-Galactonate; galactitol; D-Galacturonate; D-Glucosamine; gamma-butyrobetaine; glucuronide-conjugate of 3-methoxy-acetaminophen; D-glucose; D-gluconate; D-glucarate(2-); D-glucuronate; L-glutamine; Galantamine; Galantamine Glucuronide; L-glutamate; Glycine; Glycyl-L-asparagine; Glycyl-L-aspartate; glycine betaine; Glycerol; Glycerol 3-phosphate; glycolate; Gly-Cys; Glycyl-L-glutamine; Glycyl-L-glutamate; Glycylleucine; Glycyl-L-methionine; Glycylphenylalanine.

Boundary reactions, extracellular space, both ways: Glycylproline; Glycyl-L-tyrosine; Gemfibrozil; Gemfibrozil 1-O-Beta-Glucuronide; Gemfibrozil M1 (4-Ring Hydroxylated Metabolite); Gemfibrozil M2 (Benzyl Alcohol Metabolite); Gemfibrozil M3 (Benzoic Acid Metabolite); M3 Glucuronide; M2 Glucuronide; M1 Glucuronide; Guanosine; glucuronide-thiomethyl-acetaminophen conjugate; proton; Hydrogen; Water; Hexadecanoate (n-C16:0); hexanesulfonate; Hg2+; L-histidine; Hesperetin; Hesperetin 3,7-Diglucuronide; Hesperetin 3-O-Glucuronide (Aglycone Of Hesperidin); Hesperetin 3-O-Sulfate; Hesperetin 3-O-Glucuronide 7-Sulfate; Hesperetin 7-O-Glucuronide (Aglycone Of Hesperidin); Hesperetin 7-O-Sulfate; Hesperetin 7-O-Glucuronide 3-Sulfate; Hypoxanthine; ibuprofen-S; ibuprofen acyl glucuronide; L-Idonate; L-isoleucine; Indomethacin; Indomethacin Glucuronide; indole-3-acetate; Indole; Inosine; Indinavir; Indanyl Glucuronide M1; Isethionic acid; Isoniazid; Isosorbide 5-Mononitrate; Isosorbide 5-Mononitrate 2-Beta-D-Glucuronide; potassium; Ketoprofen (2-(3-Benzoylphenyl)Propionic Acid); Ketoprofen Glucuronide; D-lactate; L-lactate; Lactulose; Lactose; L-leucine; Losartan-E3174/ losartan-M6; Losartan; Losartan-N1-glucuronide; Losartan-M4 (glucuronide derivative); Losartan-N2-glucuronide / Losartan-M7; L-lysine; L-malate; Maltose; Maltohexaose; maltotriose; D-Mannose; D-Mannose 6-phosphate; mannotriose (beta-1,4); Midazolam; Midazolam Glucuronide; Midazolam-Glucuronide; Melibiose; methanol; D-Methionine; L-methionine; L-methionyl-L-alanine; L-methionine-R-sulfoxide; L-Methionine Sulfoxide; magnesium; Misonidazole; Misonidazole Glucuronide; Mn2+; D-Mannitol; 3-(n-Morpholino)Propanesulfonic Acid; Menaquinone 7; Menaquinone 8; Morphine; Morphine 3-Glucuronide; Morphine 6-Glucuronide; methanesulfonate; Metronidazole; Metronidazole Beta-D-Glucuronide; Sodium; Nicotinate; Nicotinamide; Nitrosochloramphenicol; Ammonium; NMN; Nitrite; Nitrate; Nisoldipine (M5); Nisoldipine (M5) Glucuronide; Norverapamil; Norverapamil Glucuronide; Nitrazepam, Benzalin, Neozepam; O2; octadecanoate (n-C18:0); O-Desmethylepigalantamine; O-Desmethylepigalantamine Glucuronide; O-Desmethylgalantamine; O-Desmethylgalantamine Glucuronide; Etravarine Monohydroxylated (M1, M2, M3); Etravarine Monohydroxylated Glucuronide (M7); P-Hydroxyphenobarbital; Phenobarbital O-Glucuronide; Ornithine; phenylacetate; Lead; p-Cresol; L-phenylalanine; Protoheme; p-hydroxyphenylpropionic acid; 3-(3-Hydroxyphenyl)Propionate Glucuronide; Phenacetin Glucuronide; hydrogenphosphate; Pimelate; (R)-Pantothenate; Propionate; Diphosphate; Phenylpropanoate; L-proline; Probenecid; Probenecid Acyl Beta-D-Glucuronide; Prontosil; Prontosil Glucuronide; Propranolol; Propranolol Glucuronide; Paroxetine Mi; Paroxetine Mii; Paroxetine Mii Glucuronide; Paroxetine Mi Glucuronide; Putrescine; pitavastatin; pitavastatin-glucuronide; pravastatin; pravastatin glucuronide; Pyridoxamine; Pyridoxal; Pyridoxine; Ubiquinone-8; R406; Lactam N-Glucuronide Of R406; R529; Glucuronide R529.

Boundary reactions, extracellular space, both ways: R788 (Fostamatinib); Regorafenib; regorafenib-N-ß-glucuronide; Repaglinide; Repaglinide Acyl-Beta-D-Glucuronide; D-ribose; Riboflavin; L-Rhamnose; SKF 104557 (N-Despropyl Ropinirole); SKF 104557 Carbamyl Glucuronide; SKF 96990; SKF 96990 Glucuronide; Hydroxy Ropinirole; SKF 89124 Glucuronide; rosuvastatin; rosuvastatin-glucuronide; Salicin; Sb-611855 (Intermediate Of M3); Sb_Y (Intermediate Of M4); D-glucitol; SCH 488128; SCH 57871; SCH 57871 Glucuronide; selenate; selenite; D-serine; L-serine; Nw 1689 (N-Dealkylated Safinamide); Nw 1689 Acyl Glucuronide; Sulfathiazole; Sulfathiazole Glucuronide; Siroheme; simvastatin-acyl-glucuronide; 2-Sulfamoylacetylphenol; 2-Sulfamoylacetylphenol Glucuronide; simvastatin dihydroxy acid form; SN-38; SN38 glucuronide; sulfate; Spermidine; Sulfinpyrazone; Sulfinpyrazone Glucuronide; Sulfinpyrazone Sulfone; Sulfinpyrazone Sulfone Glucuronide; Sitagliptin; Sitagliptin M3 (Ether Glucuronide Conjugate Of A Hydroxylated Derivative); Sitagliptin M4 (N-Carbomyl Glucuronide Conjugate); Succinate; Sucrose; sulfoacetate; D-Tagaturonate; N-(2-Methyl-3-Chlorophenyl)-Anthranilic Acid; Taurine; Troglitazone; Troglitazone Glucuronide; 5,6,7,8-Tetrahydrofolate; Thiamin; L-threonine; thiomethyl-sulphoxide-conjugate-acetaminophen; Thymidine; Tolfenamic Acid; Tolfenamic Acid 1A; Tolfenamic Acid 1B; Tolfenamic Acid 1X; Tolfenamic Acid 2; Tolfenamic Acid 2A; Tolfenamic Acid 3; Tolfenamic Acid 4; N-(2-Hydroxymethyl-3-Chlorophenyl)-Anthranilic Acid; N-(2-Hydroxymethyl-3-Chloro-4-Hydroxyphenyl)-Anthranilic Acid; N-(2-Formyl-3-Chlorophenyl) Anthranilic Acid; N-(2-Methyl-3- Chloro-4-Hydroxyphenyl)-Anthranilic Acid; Tolfenamic Acid M4A; N-(2-Methyl-3-Chloro-5-Hydroxyphenyl)-Anthranilic Acid; Tolfenamic Acid M5A; Tolfenamic Acid M5B; N-(2-Carboxy-3-Chlorophenyl)-Anthranilic Acid; N-(2-Methyl-3-Chloro-4-Metoxyphenyl)-Anthranilic Acid; Telmisartan; Telmisartan Glucuronide; trimethylamine; thiomethyl-conjugate-acetaminophen; Trimethylamine N-oxide; Tolcapone; Tolcapone N-Acetyl Amino Metabolite; Tolcapone N-Acetyl Amino Glucuronide; Tolcapone Amine Derivative; Tolcapone Amine Glucuronide; Tolcapone 3-Beta-D-Glucuronide; Tempol 1-O-Glucuronide And 4-O-Glucoside; Tempol 4-O-Glucoside; Tempol 4-O-Glucuronide; Tempol Hydroxylamine; Trehalose; L-tryptophan; thiomethyl-sulphoxide-acetaminophen-glucuronide; thiosulfate(2-); tetradecanoate (n-C14:0); L-tyrosine; uracil; Uridine; L-valine; Xanthine; xanthosine; aldehydo-D-xylose; Zinc.

Genes: ECP030481613_RS23110, ECP030481613_RS05540, ECP030481613_RS04170, ECP030481613_RS08780, ECP030481613_RS12850, ECP030481613_RS08575, ECP030481613_RS21770, ECP030481613_RS18200, ECP030481613_RS04760, ECP030481613_RS05550, ECP030481613_RS03585, ECP030481613_RS26995, ECP030481613_RS22565, ECP030481613_RS0126325, ECP030481613_RS00795, ECP030481613_RS18905, ECP030481613_RS21035, ECP030481613_RS08745, ECP030481613_RS12060, ECP030481613_RS05535, ECP030481613_RS17435, ECP030481613_RS05150, ECP030481613_RS07500, ECP030481613_RS11140, ECP030481613_RS08065, ECP030481613_RS08580, ECP030481613_RS19430, ECP030481613_RS05160, ECP030481613_RS05170, ECP030481613_RS05140, ECP030481613_RS22655, ECP030481613_RS05130, ECP030481613_RS05220, ECP030481613_RS11155, ECP030481613_RS05215, ECP030481613_RS12135, ECP030481613_RS15870, ECP030481613_RS05225, ECP030481613_RS05195, ECP030481613_RS05105, ECP030481613_RS05870, ECP030481613_RS05530, ECP030481613_RS05120, ECP030481613_RS07770, ECP030481613_RS03955, ECP030481613_RS15475, ECP030481613_RS06240, ECP030481613_RS02920, ECP030481613_RS02635, ECP030481613_RS0125860, ECP030481613_RS0123880, ECP030481613_RS07960, ECP030481613_RS05175, ECP030481613_RS21025, ECP030481613_RS05210, ECP030481613_RS11580, ECP030481613_RS23185, ECP030481613_RS05235, ECP030481613_RS23870, ECP030481613_RS05145, ECP030481613_RS06245, ECP030481613_RS05230, ECP030481613_RS03950, ECP030481613_RS05200, ECP030481613_RS02925, ECP030481613_RS28875, ECP030481613_RS28235, ECP030481613_RS05075, ECP030481613_RS07765, ECP030481613_RS05155, ECP030481613_RS05875, ECP030481613_RS05185, ECP030481613_RS13400, ECP030481613_RS15485, ECP030481613_RS19250, ECP030481613_RS05180, ECP030481613_RS03945, ECP030481613_RS02930, ECP030481613_RS05165, ECP030481613_RS07495, ECP030481613_RS05125, ECP030481613_RS15480, ECP030481613_RS23090, ECP030481613_RS14435, ECP030481613_RS18250, ECP030481613_RS03225, ECP030481613_RS09500, ECP030481613_RS04165, ECP030481613_RS0123995, ECP030481613_RS05205, ECP030481613_RS14485, ECP030481613_RS05190, ECP030481613_RS07965, ECP030481613_RS07290, ECP030481613_RS10760, ECP030481613_RS15470, ECP030481613_RS05115, ECP030481613_RS15465, ECP030481613_RS21495, ECP030481613_RS11320, ECP030481613_RS03935, ECP030481613_RS05110, ECP030481613_RS08625, ECP030481613_RS08570, ECP030481613_RS03940, ECP030481613_RS12425, ECP030481613_RS11150, ECP030481613_RS05525, ECP030481613_RS08045